AGORA 1.03 Clostridium clariflavum DSM 19732: Fructose and mannose metabolism
Organism: Clostridium clariflavum DSM 19732
7 reactions and 11 genes.

- D-Fructose 1-phosphate <=> Dihydroxyacetone phosphate + D-Glyceraldehyde in the cytosol. D-Fructose 1-Phosphate D-Glyceraldehyde-3-Phosphate-Lyase (EC 4.1.2.13), encoded by g.27460.CDS.3846.
- ATP + L-fucose => ADP + L-Fucose 1-phosphate + H+ in the cytosol. Fucokinase (EC 2.7.1.52), encoded by g.27460.CDS.402.
- GTP + H+ + D-Mannose 1-phosphate => GDP-alpha-D-mannose(2-) + Diphosphate in the cytosol. mannose-1-phosphate guanylyltransferase (EC 2.7.7.13), encoded by (g.27460.CDS.1770 or g.27460.CDS.1307 or g.27460.CDS.150) or (g.27460.CDS.150 or g.27460.CDS.1770 or g.27460.CDS.1307).
- D-Mannose 1-phosphate <=> D-Mannose 6-phosphate in the cytosol. Phosphomannomutase (EC 5.4.2.8), encoded by g.27460.CDS.1770 or g.27460.CDS.1307 or g.27460.CDS.2862 or g.27460.CDS.150.
- D-Mannose 6-phosphate <=> D-Fructose 6-phosphate in the cytosol. Mannose-6-Phosphate Isomerase (EC 5.3.1.8), encoded by g.27460.CDS.644 or g.27460.CDS.2724 or g.27460.CDS.1830.
- D-glucose <=> D-Fructose in the cytosol. xylose isomerase (EC 5.3.1.5), encoded by g.27460.CDS.1605.
- ATP + D-Fructose => ADP + D-Fructose 6-phosphate + H+ in the cytosol. Hexokinase (D-Fructose:ATP) (EC 2.7.1.1, 2.7.1.4), encoded by g.27460.CDS.1336.